1780380.0 (lanl/friendlyNets): Glycolysis / Gluconeogenesis
Organism: Eubacteriaceae bacterium CHKCI004
8 reactions and 9 genes.
The model file names no subsystems; reactions are grouped by the subsystem or pathway that their identifiers have in BiGG, VMH, KEGG or MetaCyc, so a group may be only a fragment of its pathway.

1. ATP:pyruvate 2-O-phosphotransferase (rxn00148_c0), EC 2.7.1.40
   ATP + Pyruvate -> ADP + Phosphoenolpyruvate + H+  (cytosol)
   Genes: MCL1804225.1

2. D-Glyceraldehyde-3-phosphate:NAD+ oxidoreductase(phosphorylating) (rxn00781_c0), EC 1.2.1.12, 1.2.1.59
   NAD + Phosphate + Glyceraldehyde3-phosphate <-> 1,3-Bisphospho-D-glycerate + NADH + H+  (cytosol)
   Genes: MCL1802997.1

3. ATP:3-phospho-D-glycerate 1-phosphotransferase (rxn01100_c0), EC 2.7.2.3
   3-Phosphoglycerate + ATP <-> ADP + 1,3-Bisphospho-D-glycerate  (cytosol)
   Genes: MCL1802998.1

4. D-glyceraldehyde-3-phosphate aldose-ketose-isomerase (rxn00747_c0), EC 5.3.1.1
   Glyceraldehyde3-phosphate <-> Glycerone-phosphate  (cytosol)
   Genes: MCL1803228.1

5. 2-Phospho-D-glycerate 2,3-phosphomutase (rxn01106_c0), EC 5.4.2.1, 5.4.2.11, 5.4.2.12
   2-Phospho-D-glycerate <-> 3-Phosphoglycerate  (cytosol)
   Genes: MCL1803229.1

6. Ethanol:NAD+ oxidoreductase (rxn00543_c0), EC 1.1.1.1, 1.1.1.71
   Ethanol + NAD <-> NADH + H+ + Acetaldehyde  (cytosol)
   Genes: MCL1803777.1 or MCL1803033.1

7. Acetate:CoA ligase (AMP-forming) (rxn00175_c0), EC 6.2.1.1
   ATP + CoA + Acetate -> PPi + AMP + Acetyl-CoA + H+  (cytosol)
   Genes: MCL1803129.1 or MCL1803528.1

8. alpha-D-Glucose 1-phosphate 1,6-phosphomutase (rxn00704_c0), EC 5.4.2.2, 5.4.2.5
   Glucose-1-phosphate -> D-glucose-6-phosphate  (cytosol)

Genes: MCL1804225.1, MCL1802997.1, MCL1803228.1, MCL1802998.1, MCL1803229.1, MCL1803777.1, MCL1803033.1, MCL1803129.1, MCL1803528.1